Marvinbryantia_formatexigens_I_52_DSM_14469 (TobyL98/RP2_gutFBA): Transport, extracellular
Organism: Marvinbryantia formatexigens
117 reactions and 127 genes.

1. acetaldehyde reversible transport (ACALDt)
   acetaldehyde [extracellular space] <=> acetaldehyde [cytosol]

2. acetate transporter (ACtr)
   acetate [extracellular space] <=> acetate [cytosol]

3. Adenosylcobalamin transport via ABC system (ADOCBLabc)
   H2O [cytosol] + ATP [cytosol] + Adenosylcobalamin [extracellular space] => H+ [cytosol] + phosphate [cytosol] + ADP [cytosol] + Adenosylcobalamin [cytosol]
   Genes: (478749.5.peg.106 and 478749.5.peg.107 and 478749.5.peg.108) or (478749.5.peg.106 and 478749.5.peg.2035 and 478749.5.peg.2036)

4. L-alanyl-L-aspartate transport via ABC system (ALAASPabc)
   H2O [cytosol] + ATP [cytosol] + L-alanyl-L-aspartate [extracellular space] => H+ [cytosol] + phosphate [cytosol] + ADP [cytosol] + L-alanyl-L-aspartate [cytosol]
   Genes: (478749.5.peg.1438 and 478749.5.peg.1439 and 478749.5.peg.1440 and 478749.5.peg.1441) or 478749.5.peg.1672 or (478749.5.peg.2736 and 478749.5.peg.2737 and 478749.5.peg.2738) or (478749.5.peg.2776 and 478749.5.peg.3801) or 478749.5.peg.3536 or (478749.5.peg.762 and 478749.5.peg.764 and 478749.5.peg.765 and 478749.5.peg.766) or (478749.5.peg.834 and 478749.5.peg.835)

5. L-alanyl-L-glutamine transport via ABC system (ALAGLNabc)
   H2O [cytosol] + ATP [cytosol] + L-alanyl-L-glutamine [extracellular space] => H+ [cytosol] + phosphate [cytosol] + ADP [cytosol] + L-alanyl-L-glutamine [cytosol]
   Genes: (478749.5.peg.1438 and 478749.5.peg.1439 and 478749.5.peg.1440 and 478749.5.peg.1441) or 478749.5.peg.1672 or (478749.5.peg.2736 and 478749.5.peg.2737 and 478749.5.peg.2738) or (478749.5.peg.2776 and 478749.5.peg.3801) or 478749.5.peg.3536 or (478749.5.peg.762 and 478749.5.peg.764 and 478749.5.peg.765 and 478749.5.peg.766) or (478749.5.peg.834 and 478749.5.peg.835)

6. L-alanyl-L-glutamate transport via ABC system (ALAGLUabc)
   H2O [cytosol] + ATP [cytosol] + L-alanyl-L-glutamate [extracellular space] => H+ [cytosol] + phosphate [cytosol] + ADP [cytosol] + L-alanyl-L-glutamate [cytosol]
   Genes: (478749.5.peg.1438 and 478749.5.peg.1439 and 478749.5.peg.1440 and 478749.5.peg.1441) or 478749.5.peg.1672 or (478749.5.peg.2736 and 478749.5.peg.2737 and 478749.5.peg.2738) or (478749.5.peg.2776 and 478749.5.peg.3801) or 478749.5.peg.3536 or (478749.5.peg.762 and 478749.5.peg.764 and 478749.5.peg.765 and 478749.5.peg.766) or (478749.5.peg.834 and 478749.5.peg.835)

7. L-alanylglycine transport via ABC system (ALAGLYabc)
   H2O [cytosol] + ATP [cytosol] + L-alanylglycine [extracellular space] => H+ [cytosol] + phosphate [cytosol] + ADP [cytosol] + L-alanylglycine [cytosol]
   Genes: (478749.5.peg.1438 and 478749.5.peg.1439 and 478749.5.peg.1440 and 478749.5.peg.1441) or 478749.5.peg.1672 or (478749.5.peg.2736 and 478749.5.peg.2737 and 478749.5.peg.2738) or (478749.5.peg.2776 and 478749.5.peg.3801) or 478749.5.peg.3536 or (478749.5.peg.762 and 478749.5.peg.764 and 478749.5.peg.765 and 478749.5.peg.766) or (478749.5.peg.834 and 478749.5.peg.835)

8. L-alanyl-L-histidine transport via ABC system (ALAHISabc)
   H2O [cytosol] + ATP [cytosol] + L-alanyl-L-histidine [extracellular space] => H+ [cytosol] + phosphate [cytosol] + ADP [cytosol] + L-alanyl-L-histidine [cytosol]
   Genes: (478749.5.peg.1438 and 478749.5.peg.1439 and 478749.5.peg.1440 and 478749.5.peg.1441) or 478749.5.peg.1672 or (478749.5.peg.2736 and 478749.5.peg.2737 and 478749.5.peg.2738) or (478749.5.peg.2776 and 478749.5.peg.3801) or 478749.5.peg.3536 or (478749.5.peg.762 and 478749.5.peg.764 and 478749.5.peg.765 and 478749.5.peg.766) or (478749.5.peg.834 and 478749.5.peg.835)

9. L-alanyl-L-leucine transport via ABC system (ALALEUabc)
   H2O [cytosol] + ATP [cytosol] + L-alanyl-L-leucine [extracellular space] => H+ [cytosol] + phosphate [cytosol] + ADP [cytosol] + L-alanyl-L-leucine [cytosol]
   Genes: (478749.5.peg.1438 and 478749.5.peg.1439 and 478749.5.peg.1440 and 478749.5.peg.1441) or 478749.5.peg.1672 or (478749.5.peg.2736 and 478749.5.peg.2737 and 478749.5.peg.2738) or (478749.5.peg.2776 and 478749.5.peg.3801) or 478749.5.peg.3536 or (478749.5.peg.762 and 478749.5.peg.764 and 478749.5.peg.765 and 478749.5.peg.766) or (478749.5.peg.834 and 478749.5.peg.835)

10. L-alanyl-L-threonine transport via ABC system (ALATHRabc)
   H2O [cytosol] + ATP [cytosol] + L-alanyl-L-threonine [extracellular space] => H+ [cytosol] + phosphate [cytosol] + ADP [cytosol] + L-alanyl-L-threonine [cytosol]
   Genes: (478749.5.peg.1438 and 478749.5.peg.1439 and 478749.5.peg.1440 and 478749.5.peg.1441) or 478749.5.peg.1672 or (478749.5.peg.2736 and 478749.5.peg.2737 and 478749.5.peg.2738) or (478749.5.peg.2776 and 478749.5.peg.3801) or 478749.5.peg.3536 or (478749.5.peg.762 and 478749.5.peg.764 and 478749.5.peg.765 and 478749.5.peg.766) or (478749.5.peg.834 and 478749.5.peg.835)

11. L-alanine reversible transport via proton symport (ALAt2r)
   H+ [extracellular space] + L-alanine [extracellular space] <=> H+ [cytosol] + L-alanine [cytosol]
   Genes: 478749.5.peg.2763

12. arbutin transport via PEP:Pyr PTS (ARBTpts)
   Arbutin [extracellular space] + Phosphoenolpyruvate [cytosol] => Arbutin 6-phosphate [cytosol] + pyruvate [cytosol]
   Genes: 478749.5.peg.1500 and 478749.5.peg.1721 and 478749.5.peg.1723 and 478749.5.peg.1724 and 478749.5.peg.529

13. L-arabinose transport via ABC system (ARBabc), EC 3.6.3.17
   H2O [cytosol] + ATP [cytosol] + L-arabinose [extracellular space] => H+ [cytosol] + phosphate [cytosol] + L-arabinose [cytosol] + ADP [cytosol]
   Genes: (478749.5.peg.133 and 478749.5.peg.3270 and 478749.5.peg.3972 and 478749.5.peg.584 and 478749.5.peg.585 and 478749.5.peg.76 and 478749.5.peg.77 and 478749.5.peg.78) or (478749.5.peg.133 and 478749.5.peg.677 and 478749.5.peg.78) or (478749.5.peg.2001 and 478749.5.peg.2002 and 478749.5.peg.2003) or (478749.5.peg.584 and 478749.5.peg.585) or (478749.5.peg.585 and 478749.5.peg.677 and 478749.5.peg.76 and 478749.5.peg.77 and 478749.5.peg.78) or (478749.5.peg.677 and 478749.5.peg.77 and 478749.5.peg.78)

14. L-arganine reversible transport via proton symport (ARGt2r)
   H+ [extracellular space] + L-argininium(1+) [extracellular space] <=> H+ [cytosol] + L-argininium(1+) [cytosol]

15. L-asparagine reversible transport via proton symport (ASNt2r)
   H+ [extracellular space] + L-asparagine [extracellular space] <=> H+ [cytosol] + L-asparagine [cytosol]

16. L-aspartate reversible transport via proton symport (ASPt2r)
   H+ [extracellular space] + L-aspartate(1-) [extracellular space] <=> H+ [cytosol] + L-aspartate(1-) [cytosol]

17. Biotin transport via ABC system (BTNabc)
   H2O [cytosol] + ATP [cytosol] + Biotin [extracellular space] => H+ [cytosol] + phosphate [cytosol] + ADP [cytosol] + Biotin [cytosol]
   Genes: 478749.5.peg.1665

18. calcium transport via ABC system (CA2abc), EC 3.6.3, 3.6.3.8
   H2O [cytosol] + ATP [cytosol] + calcium(2+) [extracellular space] => H+ [cytosol] + phosphate [cytosol] + ADP [cytosol] + calcium(2+) [cytosol]

19. Cob(1)alamin transport via ABC system (CBL1abc), EC 3.6.3.33
   H2O [cytosol] + ATP [cytosol] + Cob(I)alamin [extracellular space] => H+ [cytosol] + phosphate [cytosol] + ADP [cytosol] + Cob(I)alamin [cytosol]
   Genes: (478749.5.peg.106 and 478749.5.peg.107 and 478749.5.peg.108) or (478749.5.peg.106 and 478749.5.peg.2035 and 478749.5.peg.2036)

20. Cob(II)alamin transport via ABC system (CBL2abc)
   H2O [cytosol] + ATP [cytosol] + Cob(II)alamin [extracellular space] => H+ [cytosol] + phosphate [cytosol] + ADP [cytosol] + Cob(II)alamin [cytosol]
   Genes: (478749.5.peg.106 and 478749.5.peg.107 and 478749.5.peg.108) or (478749.5.peg.106 and 478749.5.peg.2035 and 478749.5.peg.2036)

21. cadmium transport out via ABC system (CD2abc1), EC 3.6.3.3, 3.6.3.46
   H2O [cytosol] + ATP [cytosol] + Cadmium [cytosol] => H+ [cytosol] + phosphate [cytosol] + ADP [cytosol] + Cadmium [extracellular space]
   Genes: (478749.5.peg.1073 and 478749.5.peg.4010) or 478749.5.peg.1403 or 478749.5.peg.2773 or 478749.5.peg.430

22. cadmium transport out via antiport, reversible (CD2t6r)
   H+ [extracellular space] + Cadmium [cytosol] + potassium [extracellular space] <=> H+ [cytosol] + Cadmium [extracellular space] + potassium [cytosol]
   Genes: 478749.5.peg.1848

23. potassium proton antiporter (Kt3r)
   H+ [extracellular space] + potassium [cytosol] <=> H+ [cytosol] + potassium [extracellular space]
   Genes: (478749.5.peg.1013 and 478749.5.peg.1014) or (478749.5.peg.1753 and 478749.5.peg.1754 and 478749.5.peg.1755) or (478749.5.peg.943 and 478749.5.peg.944)

24. H+/K+ gastric/non-gastric P-ATPase and ABC ATPase (HKt), EC 3.6.3.10, 3.6.3.12
   H2O [cytosol] + ATP [cytosol] + potassium [extracellular space] => phosphate [cytosol] + ADP [cytosol] + H+ [extracellular space] + potassium [cytosol]
   Genes: 478749.5.peg.1009 and 478749.5.peg.1010 and 478749.5.peg.1011

25. Zinc transport out via antiport (ZN2t4)
   H+ [extracellular space] + potassium [extracellular space] + Zinc [cytosol] <=> H+ [cytosol] + potassium [cytosol] + Zinc [extracellular space]
   Genes: 478749.5.peg.1848

26. L-cysteinylglycine transport via ABC system (CGLYabc)
   H2O [cytosol] + ATP [cytosol] + L-cysteinylglycine [extracellular space] => H+ [cytosol] + phosphate [cytosol] + ADP [cytosol] + L-cysteinylglycine [cytosol]
   Genes: (478749.5.peg.1438 and 478749.5.peg.1439 and 478749.5.peg.1440 and 478749.5.peg.1441) or 478749.5.peg.1672 or (478749.5.peg.2736 and 478749.5.peg.2737 and 478749.5.peg.2738) or (478749.5.peg.2776 and 478749.5.peg.3801) or 478749.5.peg.3536 or (478749.5.peg.762 and 478749.5.peg.764 and 478749.5.peg.765 and 478749.5.peg.766) or (478749.5.peg.834 and 478749.5.peg.835)

27. CO2 transporter via diffusion (CO2t)
   CO2 [extracellular space] <=> CO2 [cytosol]

28. chromate transport out via proton antiport (CRO4t3)
   H+ [extracellular space] + chromate [cytosol] <=> H+ [cytosol] + chromate [extracellular space]
   Genes: 478749.5.peg.732

29. L-cysteine reversible transport via proton symport (CYSt2r)
   H+ [extracellular space] + L-cysteine [extracellular space] <=> H+ [cytosol] + L-cysteine [cytosol]

30. Cobalt transport via ABC system (Coabc)
   H2O [cytosol] + ATP [cytosol] + Co2+ [extracellular space] => H+ [cytosol] + phosphate [cytosol] + ADP [cytosol] + Co2+ [cytosol]

31. D-alanine transport via proton symport (DALAt2r)
   H+ [extracellular space] + D-alanine [extracellular space] <=> H+ [cytosol] + D-alanine [cytosol]
   Genes: 478749.5.peg.2763

32. M-diaminopimelic acid ABC transport (DAPabc)
   H2O [cytosol] + ATP [cytosol] + meso-2,6-Diaminoheptanedioate [extracellular space] => H+ [cytosol] + phosphate [cytosol] + ADP [cytosol] + meso-2,6-Diaminoheptanedioate [cytosol]

33. Dextrin uptake via ABC transporter (DEXTRINabc)
   H2O [cytosol] + ATP [cytosol] + Dextrin [extracellular space] => H+ [cytosol] + phosphate [cytosol] + ADP [cytosol] + Dextrin [cytosol]

34. Deoxyribose transport via ABC system (DRIBabc)
   H2O [cytosol] + ATP [cytosol] + 2-deoxy-D-ribose [extracellular space] => H+ [cytosol] + phosphate [cytosol] + ADP [cytosol] + 2-deoxy-D-ribose [cytosol]
   Genes: (478749.5.peg.1447 and 478749.5.peg.2041 and 478749.5.peg.2042) or (478749.5.peg.2662 and 478749.5.peg.2663 and 478749.5.peg.2664 and 478749.5.peg.2665) or (478749.5.peg.2793 and 478749.5.peg.3817 and 478749.5.peg.3818 and 478749.5.peg.3819) or (478749.5.peg.85 and 478749.5.peg.86 and 478749.5.peg.88)

35. D-lactate transport via proton symport (D_LACt2)
   H+ [extracellular space] + (R)-lactate [extracellular space] <=> H+ [cytosol] + (R)-lactate [cytosol]

36. Ethanolamine transport in via proton symport (ETHAt2)
   H+ [extracellular space] + etha [extracellular space] => H+ [cytosol] + Ethanolamine [cytosol]
   Genes: 478749.5.peg.1921

37. ethanol reversible transport (ETOHt)
   ethanol [extracellular space] <=> ethanol [cytosol]

38. iron (II) transport via ABC system (FE2abc)
   H2O [cytosol] + ATP [cytosol] + Fe2+ [extracellular space] => H+ [cytosol] + phosphate [cytosol] + ADP [cytosol] + Fe2+ [cytosol]
   Genes: 478749.5.peg.1452 or 478749.5.peg.1746 or 478749.5.peg.2986 or 478749.5.peg.537

39. iron (III) transport via ABC system (FE3abc), EC 3.6.3.30
   H2O [cytosol] + ATP [cytosol] + Fe3+ [extracellular space] => H+ [cytosol] + phosphate [cytosol] + ADP [cytosol] + Fe3+ [cytosol]

40. Ferrichrome transport via ABC module (FECRMabc)
   H2O [cytosol] + ATP [cytosol] + Ferrichrome [extracellular space] => H+ [cytosol] + phosphate [cytosol] + ADP [cytosol] + Ferrichrome [cytosol]
   Genes: 478749.5.peg.3368 and 478749.5.peg.3370 and 478749.5.peg.3371

41. formate transport in via proton symport (FORt2r)
   H+ [extracellular space] + Formate [extracellular space] <=> H+ [cytosol] + Formate [cytosol]
   Genes: 478749.5.peg.2172

42. D-fructose transport in via proton symport reversible (FRUt2r)
   H+ [extracellular space] + D-Fructose [extracellular space] <=> H+ [cytosol] + D-Fructose [cytosol]

43. fumarate reversible transport via symport (FUMt2r)
   H+ [extracellular space] + Fumarate [extracellular space] <=> H+ [cytosol] + Fumarate [cytosol]
   Genes: (478749.5.peg.2692 and 478749.5.peg.3719) or 478749.5.peg.589

44. D-galactose transport via ABC system (GALabc), EC 3.6.3.17
   H2O [cytosol] + ATP [cytosol] + D-Galactose [extracellular space] => H+ [cytosol] + phosphate [cytosol] + ADP [cytosol] + D-Galactose [cytosol]
   Genes: 478749.5.peg.1638 and 478749.5.peg.1639 and 478749.5.peg.2753 and 478749.5.peg.744

45. D-glucose transport via ABC system (GLCabc), EC 3.6.3.17
   H2O [cytosol] + ATP [cytosol] + D-glucose [extracellular space] => H+ [cytosol] + phosphate [cytosol] + ADP [cytosol] + D-glucose [cytosol]
   Genes: (478749.5.peg.133 and 478749.5.peg.3270 and 478749.5.peg.3972 and 478749.5.peg.584 and 478749.5.peg.585 and 478749.5.peg.76 and 478749.5.peg.77 and 478749.5.peg.78) or (478749.5.peg.133 and 478749.5.peg.677 and 478749.5.peg.78) or (478749.5.peg.584 and 478749.5.peg.585) or (478749.5.peg.585 and 478749.5.peg.677 and 478749.5.peg.76 and 478749.5.peg.77 and 478749.5.peg.78) or (478749.5.peg.677 and 478749.5.peg.77 and 478749.5.peg.78)

46. D-glucose transport via PEP:Pyr PTS (GLCpts)
   Phosphoenolpyruvate [cytosol] + D-glucose [extracellular space] => D-Glucose 6-phosphate [cytosol] + pyruvate [cytosol]
   Genes: 478749.5.peg.530

47. L-glutamine reversible transport via proton symport (GLNt2r)
   H+ [extracellular space] + L-glutamine [extracellular space] <=> H+ [cytosol] + L-glutamine [cytosol]

48. L-glutamate transport via proton symport, reversible (GLUt2r)
   H+ [extracellular space] + L-glutamate(1-) [extracellular space] <=> H+ [cytosol] + L-glutamate(1-) [cytosol]

49. Glycyl-L-asparagine transport via ABC system (GLYASNabc)
   H2O [cytosol] + ATP [cytosol] + Glycyl-L-asparagine [extracellular space] => H+ [cytosol] + phosphate [cytosol] + ADP [cytosol] + Glycyl-L-asparagine [cytosol]
   Genes: (478749.5.peg.1438 and 478749.5.peg.1439 and 478749.5.peg.1440 and 478749.5.peg.1441) or 478749.5.peg.1672 or (478749.5.peg.2736 and 478749.5.peg.2737 and 478749.5.peg.2738) or (478749.5.peg.2776 and 478749.5.peg.3801) or 478749.5.peg.3536 or (478749.5.peg.762 and 478749.5.peg.764 and 478749.5.peg.765 and 478749.5.peg.766) or (478749.5.peg.834 and 478749.5.peg.835)

50. Glycyl-L-aspartate transport via ABC system (GLYASPabc)
   H2O [cytosol] + ATP [cytosol] + Glycyl-L-aspartate [extracellular space] => H+ [cytosol] + phosphate [cytosol] + ADP [cytosol] + Glycyl-L-aspartate [cytosol]
   Genes: (478749.5.peg.1438 and 478749.5.peg.1439 and 478749.5.peg.1440 and 478749.5.peg.1441) or 478749.5.peg.1672 or (478749.5.peg.2736 and 478749.5.peg.2737 and 478749.5.peg.2738) or (478749.5.peg.2776 and 478749.5.peg.3801) or 478749.5.peg.3536 or (478749.5.peg.762 and 478749.5.peg.764 and 478749.5.peg.765 and 478749.5.peg.766) or (478749.5.peg.834 and 478749.5.peg.835)

51. sn-Glycerol 3-phosphate transport via ABC system (GLYC3Pabc), EC 3.6.3.20
   H2O [cytosol] + ATP [cytosol] + Glycerol 3-phosphate [extracellular space] => H+ [cytosol] + phosphate [cytosol] + ADP [cytosol] + Glycerol 3-phosphate [cytosol]
   Genes: 478749.5.peg.3257

52. Gly-Cys ABC transporter (GLYCYSabc)
   H2O [cytosol] + ATP [cytosol] + Gly-Cys [extracellular space] => H+ [cytosol] + phosphate [cytosol] + ADP [cytosol] + Gly-Cys [cytosol]
   Genes: (478749.5.peg.1438 and 478749.5.peg.1439 and 478749.5.peg.1440 and 478749.5.peg.1441) or 478749.5.peg.1672 or (478749.5.peg.2736 and 478749.5.peg.2737 and 478749.5.peg.2738) or (478749.5.peg.2776 and 478749.5.peg.3801) or 478749.5.peg.3536 or (478749.5.peg.762 and 478749.5.peg.764 and 478749.5.peg.765 and 478749.5.peg.766) or (478749.5.peg.834 and 478749.5.peg.835)

53. Glycyl-L-glutamine transport via ABC system (GLYGLNabc)
   H2O [cytosol] + ATP [cytosol] + Glycyl-L-glutamine [extracellular space] => H+ [cytosol] + phosphate [cytosol] + ADP [cytosol] + Glycyl-L-glutamine [cytosol]
   Genes: (478749.5.peg.1438 and 478749.5.peg.1439 and 478749.5.peg.1440 and 478749.5.peg.1441) or 478749.5.peg.1672 or (478749.5.peg.2736 and 478749.5.peg.2737 and 478749.5.peg.2738) or (478749.5.peg.2776 and 478749.5.peg.3801) or 478749.5.peg.3536 or (478749.5.peg.762 and 478749.5.peg.764 and 478749.5.peg.765 and 478749.5.peg.766) or (478749.5.peg.834 and 478749.5.peg.835)

54. Glycyl-L-glutamate transport via ABC system (GLYGLUabc)
   H2O [cytosol] + ATP [cytosol] + Glycyl-L-glutamate [extracellular space] => H+ [cytosol] + phosphate [cytosol] + ADP [cytosol] + Glycyl-L-glutamate [cytosol]
   Genes: (478749.5.peg.1438 and 478749.5.peg.1439 and 478749.5.peg.1440 and 478749.5.peg.1441) or 478749.5.peg.1672 or (478749.5.peg.2736 and 478749.5.peg.2737 and 478749.5.peg.2738) or (478749.5.peg.2776 and 478749.5.peg.3801) or 478749.5.peg.3536 or (478749.5.peg.762 and 478749.5.peg.764 and 478749.5.peg.765 and 478749.5.peg.766) or (478749.5.peg.834 and 478749.5.peg.835)

55. transport of Glycylleucine by the apical PEPT1 amino acid transporters across the brush border cells of the enterocytes of the intestine and renal cells (GLYLEUPEPT1tc)
   H+ [extracellular space] + Glycylleucine [extracellular space] => H+ [cytosol] + Glycylleucine [cytosol]
   Genes: (478749.5.peg.1438 and 478749.5.peg.1439 and 478749.5.peg.1440 and 478749.5.peg.1441) or 478749.5.peg.1672 or (478749.5.peg.2736 and 478749.5.peg.2737 and 478749.5.peg.2738) or (478749.5.peg.2776 and 478749.5.peg.3801) or 478749.5.peg.3536 or (478749.5.peg.762 and 478749.5.peg.764 and 478749.5.peg.765 and 478749.5.peg.766) or (478749.5.peg.834 and 478749.5.peg.835)

56. Glycyl-L-methionine transport via ABC system (GLYMETabc)
   H2O [cytosol] + ATP [cytosol] + Glycyl-L-methionine [extracellular space] => H+ [cytosol] + phosphate [cytosol] + ADP [cytosol] + Glycyl-L-methionine [cytosol]
   Genes: (478749.5.peg.1438 and 478749.5.peg.1439 and 478749.5.peg.1440 and 478749.5.peg.1441) or 478749.5.peg.1672 or (478749.5.peg.2736 and 478749.5.peg.2737 and 478749.5.peg.2738) or (478749.5.peg.2776 and 478749.5.peg.3801) or 478749.5.peg.3536 or (478749.5.peg.762 and 478749.5.peg.764 and 478749.5.peg.765 and 478749.5.peg.766) or (478749.5.peg.834 and 478749.5.peg.835)

57. Glycyl-L-phenylalanine transport via ABC system (GLYPHEabc)
   H2O [cytosol] + ATP [cytosol] + Glycylphenylalanine [extracellular space] => H+ [cytosol] + phosphate [cytosol] + ADP [cytosol] + Glycylphenylalanine [cytosol]
   Genes: (478749.5.peg.1438 and 478749.5.peg.1439 and 478749.5.peg.1440 and 478749.5.peg.1441) or 478749.5.peg.1672 or (478749.5.peg.2736 and 478749.5.peg.2737 and 478749.5.peg.2738) or (478749.5.peg.2776 and 478749.5.peg.3801) or 478749.5.peg.3536 or (478749.5.peg.762 and 478749.5.peg.764 and 478749.5.peg.765 and 478749.5.peg.766) or (478749.5.peg.834 and 478749.5.peg.835)

58. Glycyl-L-proline transport via ABC system (GLYPROabc)
   H2O [cytosol] + ATP [cytosol] + Glycylproline [extracellular space] => H+ [cytosol] + phosphate [cytosol] + ADP [cytosol] + Glycylproline [cytosol]
   Genes: (478749.5.peg.1438 and 478749.5.peg.1439 and 478749.5.peg.1440 and 478749.5.peg.1441) or 478749.5.peg.1672 or (478749.5.peg.2736 and 478749.5.peg.2737 and 478749.5.peg.2738) or (478749.5.peg.2776 and 478749.5.peg.3801) or 478749.5.peg.3536 or (478749.5.peg.762 and 478749.5.peg.764 and 478749.5.peg.765 and 478749.5.peg.766) or (478749.5.peg.834 and 478749.5.peg.835)

59. Glycyl-L-tyrosine transport via ABC system (GLYTYRabc)
   H2O [cytosol] + ATP [cytosol] + Glycyl-L-tyrosine [extracellular space] => H+ [cytosol] + phosphate [cytosol] + ADP [cytosol] + Glycyl-L-tyrosine [cytosol]
   Genes: (478749.5.peg.1438 and 478749.5.peg.1439 and 478749.5.peg.1440 and 478749.5.peg.1441) or 478749.5.peg.1672 or (478749.5.peg.2736 and 478749.5.peg.2737 and 478749.5.peg.2738) or (478749.5.peg.2776 and 478749.5.peg.3801) or 478749.5.peg.3536 or (478749.5.peg.762 and 478749.5.peg.764 and 478749.5.peg.765 and 478749.5.peg.766) or (478749.5.peg.834 and 478749.5.peg.835)

60. glycine reversible transport via proton symport (GLYt2r)
   H+ [extracellular space] + Glycine [extracellular space] <=> H+ [cytosol] + Glycine [cytosol]

61. H2O transport via diffusion (H2Ot)
   H2O [extracellular space] <=> H2O [cytosol]

62. hydrogen transport (H2td)
   Hydrogen [cytosol] <=> Hydrogen [extracellular space]

63. Mercury (Hg+2) ABC transporter (HG2abc)
   H2O [cytosol] + ATP [cytosol] + Hg2+ [cytosol] => H+ [cytosol] + phosphate [cytosol] + ADP [cytosol] + Hg2+ [extracellular space]
   Genes: (478749.5.peg.1073 and 478749.5.peg.4010) or 478749.5.peg.1403 or 478749.5.peg.2773 or 478749.5.peg.430

64. L-histidine reversible transport via proton symport (HISt2r)
   H+ [extracellular space] + L-histidine [extracellular space] <=> H+ [cytosol] + L-histidine [cytosol]

65. Hypoxanthine transport (HYXNt)
   Hypoxanthine [extracellular space] <=> Hypoxanthine [cytosol]
   Genes: 478749.5.peg.1236 or 478749.5.peg.3962

66. L-isoleucine transport via ABC system (ILEabc)
   H2O [cytosol] + ATP [cytosol] + L-isoleucine [extracellular space] => H+ [cytosol] + phosphate [cytosol] + ADP [cytosol] + L-isoleucine [cytosol]
   Genes: 478749.5.peg.1446 or (478749.5.peg.3051 and 478749.5.peg.3052 and 478749.5.peg.3053 and 478749.5.peg.3054 and 478749.5.peg.3055)

67. lactose transport via ABC system (import) (LCTSabc)
   H2O [cytosol] + ATP [cytosol] + Lactose [extracellular space] => H+ [cytosol] + phosphate [cytosol] + ADP [cytosol] + Lactose [cytosol]
   Genes: 478749.5.peg.758

68. L-leucine transport via ABC system (LEUabc)
   H2O [cytosol] + ATP [cytosol] + L-leucine [extracellular space] => H+ [cytosol] + phosphate [cytosol] + ADP [cytosol] + L-leucine [cytosol]
   Genes: 478749.5.peg.1446 or (478749.5.peg.3051 and 478749.5.peg.3052 and 478749.5.peg.3053 and 478749.5.peg.3054 and 478749.5.peg.3055)

69. L-lysine reversible transport via proton symport (LYSt2r)
   H+ [extracellular space] + L-lysinium(1+) [extracellular space] <=> H+ [cytosol] + L-lysinium(1+) [cytosol]

70. L-lactate reversible transport via proton symport (L_LACt2r)
   H+ [extracellular space] + (S)-lactate [extracellular space] <=> H+ [cytosol] + (S)-lactate [cytosol]

71. maltohexaose transport via ABC system (MALTHXabc)
   H2O [cytosol] + ATP [cytosol] + Maltohexaose [extracellular space] => H+ [cytosol] + phosphate [cytosol] + ADP [cytosol] + Maltohexaose [cytosol]
   Genes: 478749.5.peg.181 or (478749.5.peg.2803 and 478749.5.peg.2804) or (478749.5.peg.3681 and 478749.5.peg.3682) or (478749.5.peg.602 and 478749.5.peg.603) or 478749.5.peg.846

72. Maltotriose transport via ABC system (MALTTRabc), EC 3.6.3
   H2O [cytosol] + ATP [cytosol] + maltotriose [extracellular space] => H+ [cytosol] + phosphate [cytosol] + ADP [cytosol] + maltotriose [cytosol]
   Genes: 478749.5.peg.181 or (478749.5.peg.2803 and 478749.5.peg.2804) or (478749.5.peg.3681 and 478749.5.peg.3682) or (478749.5.peg.602 and 478749.5.peg.603) or 478749.5.peg.846

73. maltose transport via ABC system (MALTabc), EC 3.6.3.19
   H2O [cytosol] + ATP [cytosol] + Maltose [extracellular space] => H+ [cytosol] + phosphate [cytosol] + ADP [cytosol] + Maltose [cytosol]
   Genes: (478749.5.peg.133 and 478749.5.peg.3270 and 478749.5.peg.3681 and 478749.5.peg.3682 and 478749.5.peg.3972 and 478749.5.peg.584 and 478749.5.peg.585 and 478749.5.peg.76 and 478749.5.peg.77 and 478749.5.peg.78) or (478749.5.peg.133 and 478749.5.peg.677 and 478749.5.peg.78) or 478749.5.peg.181 or (478749.5.peg.2803 and 478749.5.peg.2804) or (478749.5.peg.584 and 478749.5.peg.585) or (478749.5.peg.585 and 478749.5.peg.677 and 478749.5.peg.76 and 478749.5.peg.77 and 478749.5.peg.78) or (478749.5.peg.602 and 478749.5.peg.603) or (478749.5.peg.677 and 478749.5.peg.77 and 478749.5.peg.78) or 478749.5.peg.758 or 478749.5.peg.846

74. maltose transport via PEP:Pyr PTS (MALTpts)
   Phosphoenolpyruvate [cytosol] + Maltose [extracellular space] => pyruvate [cytosol] + Maltose 6-phosphate [cytosol]
   Genes: (478749.5.peg.1500 and 478749.5.peg.1723 and 478749.5.peg.1724 and 478749.5.peg.529 and 478749.5.peg.530) or (478749.5.peg.1500 and 478749.5.peg.529 and 478749.5.peg.530)

75. mannotriose transport via ABC transporter (MANTRabc)
   H2O [cytosol] + ATP [cytosol] + mannotriose (beta-1,4) [extracellular space] => H+ [cytosol] + phosphate [cytosol] + ADP [cytosol] + mannotriose (beta-1,4) [cytosol]

76. mannose transport via ABC transporter (MANabc)
   H2O [cytosol] + ATP [cytosol] + D-Mannose [extracellular space] => H+ [cytosol] + phosphate [cytosol] + ADP [cytosol] + D-Mannose [cytosol]

77. L-methionyl-L-alanine transport via ABC system (METALAabc)
   H2O [cytosol] + ATP [cytosol] + L-methionyl-L-alanine [extracellular space] => H+ [cytosol] + phosphate [cytosol] + ADP [cytosol] + L-methionyl-L-alanine [cytosol]
   Genes: (478749.5.peg.1438 and 478749.5.peg.1439 and 478749.5.peg.1440 and 478749.5.peg.1441) or 478749.5.peg.1672 or (478749.5.peg.2736 and 478749.5.peg.2737 and 478749.5.peg.2738) or (478749.5.peg.2776 and 478749.5.peg.3801) or 478749.5.peg.3536 or (478749.5.peg.762 and 478749.5.peg.764 and 478749.5.peg.765 and 478749.5.peg.766) or (478749.5.peg.834 and 478749.5.peg.835)

78. D-methionine transport via ABC system (METDabc)
   H2O [cytosol] + ATP [cytosol] + D-Methionine [extracellular space] => H+ [cytosol] + phosphate [cytosol] + ADP [cytosol] + D-Methionine [cytosol]
   Genes: 478749.5.peg.3825 and 478749.5.peg.3827

79. L-methionine S-oxide transport via ABC system (METSOX1abc)
   H2O [cytosol] + ATP [cytosol] + L-Methionine Sulfoxide [extracellular space] => H+ [cytosol] + phosphate [cytosol] + ADP [cytosol] + L-Methionine Sulfoxide [cytosol]
   Genes: 478749.5.peg.3825 and 478749.5.peg.3827

80. L-methionine R-oxide transport via ABC system (METSOX2abc)
   H2O [cytosol] + ATP [cytosol] + L-methionine-R-sulfoxide [extracellular space] => H+ [cytosol] + phosphate [cytosol] + ADP [cytosol] + L-methionine-R-sulfoxide [cytosol]
   Genes: 478749.5.peg.3825 and 478749.5.peg.3827

81. L-methionine transport via ABC system (METabc)
   H2O [cytosol] + ATP [cytosol] + L-methionine [extracellular space] => H+ [cytosol] + phosphate [cytosol] + ADP [cytosol] + L-methionine [cytosol]
   Genes: 478749.5.peg.3825 and 478749.5.peg.3827

82. manganese transport via ABC system (MNabc), EC 3.6.3.35
   H2O [cytosol] + ATP [cytosol] + Mn2+ [extracellular space] => H+ [cytosol] + phosphate [cytosol] + ADP [cytosol] + Mn2+ [cytosol]

83. Nitrogen transport, diffusion (N2t)
   Nitrogen [extracellular space] <=> Nitrogen [cytosol]

84. Nicotinic acid transport by proton symport reversible (NACt2r)
   H+ [cytosol] + Nicotinate [cytosol] <=> H+ [extracellular space] + Nicotinate [extracellular space]

85. Nicotinamide transport by proton symport reversible (NCAMt2r)
   H+ [cytosol] + Nicotinamide [cytosol] <=> H+ [extracellular space] + Nicotinamide [extracellular space]

86. NH4tb
   Ammonium [extracellular space] <=> Ammonium [cytosol]
   Genes: 478749.5.peg.814

87. o2 transport (diffusion) (O2t)
   O2 [extracellular space] <=> O2 [cytosol]

88. Lead (Pb+2) ABC transporter (PBt)
   H2O [cytosol] + ATP [cytosol] + Lead [cytosol] => H+ [cytosol] + phosphate [cytosol] + ADP [cytosol] + Lead [extracellular space]
   Genes: (478749.5.peg.1073 and 478749.5.peg.4010) or 478749.5.peg.1403 or 478749.5.peg.2773 or 478749.5.peg.430

89. L-phenylalanine reversible transport via proton symport (PHEt2r)
   H+ [extracellular space] + L-phenylalanine [extracellular space] <=> H+ [cytosol] + L-phenylalanine [cytosol]

90. phosphate transport via ABC system (PIabc), EC 3.6.3.27
   H2O [cytosol] + ATP [cytosol] + phosphate [extracellular space] => H+ [cytosol] + 2 phosphate [cytosol] + ADP [cytosol]
   Genes: 478749.5.peg.1995 and 478749.5.peg.1996 and 478749.5.peg.1998 and 478749.5.peg.1999

91. phosphate transport in/out via three Na+ symporter (PIt7)
   3 Sodium [extracellular space] + phosphate [extracellular space] <=> phosphate [cytosol] + 3 Sodium [cytosol]
   Genes: 478749.5.peg.1886 or 478749.5.peg.657

92. Pantothenate sodium symporter (PNTOt4)
   Sodium [extracellular space] + (R)-Pantothenate [extracellular space] => Sodium [cytosol] + (R)-Pantothenate [cytosol]

93. proline transporter (PROt4r)
   Sodium [extracellular space] + L-proline [extracellular space] <=> L-proline [cytosol] + Sodium [cytosol]
   Genes: 478749.5.peg.576

94. Putrescine-ABC transport (PTRCabc), EC 3.6.3.31
   H2O [cytosol] + ATP [cytosol] + Putrescine [extracellular space] => H+ [cytosol] + phosphate [cytosol] + ADP [cytosol] + Putrescine [cytosol]
   Genes: 478749.5.peg.2969 and 478749.5.peg.2970 and 478749.5.peg.2971 and 478749.5.peg.2972

95. Pyridoxal transport (PYDXtr)
   Pyridoxal [extracellular space] <=> Pyridoxal [cytosol]

96. riboflavin transport in via proton symport reversible (RIBFLVt2r)
   H+ [extracellular space] + Riboflavin [extracellular space] <=> H+ [cytosol] + Riboflavin [cytosol]
   Genes: 478749.5.peg.3144

97. salicin transport via PEP:Pyr PTS (SALCpts)
   Phosphoenolpyruvate [cytosol] + Salicin [extracellular space] => Salicin 6-phosphate [cytosol] + pyruvate [cytosol]
   Genes: 478749.5.peg.1500 and 478749.5.peg.1721 and 478749.5.peg.1723 and 478749.5.peg.1724 and 478749.5.peg.529

98. L-serine reversible transport via proton symport (SERt2r)
   H+ [extracellular space] + L-serine [extracellular space] <=> H+ [cytosol] + L-serine [cytosol]

99. sulfate transport in via proton symport (SO4t2)
   H+ [extracellular space] + sulfate [extracellular space] <=> H+ [cytosol] + sulfate [cytosol]

100. spermidine transport via ABC system (SPMDabc), EC 3.6.3.31
   H2O [cytosol] + ATP [cytosol] + Spermidine [extracellular space] => H+ [cytosol] + phosphate [cytosol] + ADP [cytosol] + Spermidine [cytosol]
   Genes: 478749.5.peg.2969 and 478749.5.peg.2970 and 478749.5.peg.2971 and 478749.5.peg.2972

101. stachyose transport via ABC system (import) (STYSabc)
   H2O [cytosol] + ATP [cytosol] + Stachyose [extracellular space] => H+ [cytosol] + phosphate [cytosol] + ADP [cytosol] + Stachyose [cytosol]

102. succinate transport via proton symport (SUCCt2r)
   H+ [extracellular space] + Succinate [extracellular space] <=> H+ [cytosol] + Succinate [cytosol]
   Genes: (478749.5.peg.2692 and 478749.5.peg.3719) or 478749.5.peg.589

103. sucrose transport in via proton symport (SUCRt2)
   H+ [extracellular space] + Sucrose [extracellular space] => H+ [cytosol] + Sucrose [cytosol]

104. L-threonine reversible transport via proton symport (THRt2r)
   H+ [extracellular space] + L-threonine [extracellular space] <=> H+ [cytosol] + L-threonine [cytosol]

105. trehalose  transport via ABC system (TREabc)
   H2O [cytosol] + ATP [cytosol] + Trehalose [extracellular space] => H+ [cytosol] + phosphate [cytosol] + ADP [cytosol] + Trehalose [cytosol]

106. L-tyrosine reversible transport via proton symport (TYRt2r)
   H+ [extracellular space] + L-tyrosine [extracellular space] <=> H+ [cytosol] + L-tyrosine [cytosol]

107. Urea transport via facilitate diffusion (UREAt)
   Urea [extracellular space] <=> Urea [cytosol]

108. L-valine transport via ABC system (VALabc)
   H2O [cytosol] + ATP [cytosol] + L-valine [extracellular space] => H+ [cytosol] + phosphate [cytosol] + ADP [cytosol] + L-valine [cytosol]
   Genes: 478749.5.peg.1446 or (478749.5.peg.3051 and 478749.5.peg.3052 and 478749.5.peg.3053 and 478749.5.peg.3054 and 478749.5.peg.3055)

109. D-xylose transport via ABC system (XYLabc)
   H2O [cytosol] + ATP [cytosol] + aldehydo-D-xylose [extracellular space] => H+ [cytosol] + phosphate [cytosol] + ADP [cytosol] + aldehydo-D-xylose [cytosol]
   Genes: 478749.5.peg.3968

110. D-xylose reversible transport (XYLt)
   aldehydo-D-xylose [extracellular space] <=> aldehydo-D-xylose [cytosol]
   Genes: 478749.5.peg.1679 or 478749.5.peg.1973

111. Major Facilitator(MFS) TCDB:2.A.1.14.6 (r2137)
   Chloride [extracellular space] <=> Chloride [cytosol]

112. Copper transport via ABC system (Cuabc), EC 3.6.3.4
   H2O [cytosol] + ATP [cytosol] + Cu2+ [extracellular space] => H+ [cytosol] + phosphate [cytosol] + ADP [cytosol] + Cu2+ [cytosol]
   Genes: (478749.5.peg.1073 and 478749.5.peg.4010) or 478749.5.peg.1403 or 478749.5.peg.2773 or 478749.5.peg.430

113. Copper export via ATPase (Cut1), EC 3.6.3, 3.6.3.4
   H2O [cytosol] + ATP [cytosol] + Cu2+ [cytosol] => H+ [cytosol] + phosphate [cytosol] + ADP [cytosol] + Cu2+ [extracellular space]
   Genes: (478749.5.peg.1073 and 478749.5.peg.4010) or 478749.5.peg.1403 or 478749.5.peg.2773 or 478749.5.peg.430

114. magnesium transport via ABC system (MG2abc), EC 3.6.3.2
   H2O [cytosol] + ATP [cytosol] + magnesium [extracellular space] => H+ [cytosol] + phosphate [cytosol] + ADP [cytosol] + magnesium [cytosol]

115. magnesium transport in/out via permease (no H+) (MGt5)
   magnesium [cytosol] <=> magnesium [extracellular space]
   Genes: 478749.5.peg.1510 or 478749.5.peg.1856

116. D-ribose transport out via ABC system (RIBABCte)
   H2O [cytosol] + ATP [cytosol] + D-ribose [cytosol] => H+ [cytosol] + phosphate [cytosol] + ADP [cytosol] + D-ribose [extracellular space]
   Genes: (478749.5.peg.1447 and 478749.5.peg.2041 and 478749.5.peg.2042) or (478749.5.peg.2662 and 478749.5.peg.2663 and 478749.5.peg.2664 and 478749.5.peg.2665) or (478749.5.peg.2793 and 478749.5.peg.3817 and 478749.5.peg.3818 and 478749.5.peg.3819) or (478749.5.peg.85 and 478749.5.peg.86 and 478749.5.peg.88)

117. D-ribose transport via ABC system (RIBabc), EC 3.6.3.17
   H2O [cytosol] + ATP [cytosol] + D-ribose [extracellular space] => H+ [cytosol] + phosphate [cytosol] + ADP [cytosol] + D-ribose [cytosol]
   Genes: (478749.5.peg.1447 and 478749.5.peg.2041 and 478749.5.peg.2042) or (478749.5.peg.2662 and 478749.5.peg.2663 and 478749.5.peg.2664 and 478749.5.peg.2665) or (478749.5.peg.2793 and 478749.5.peg.3817 and 478749.5.peg.3818 and 478749.5.peg.3819) or (478749.5.peg.85 and 478749.5.peg.86 and 478749.5.peg.88)